Nicotinate and nicotinamide metabolism in Ruminococcus bromii
Subsystem of . (ModelSEED/MicrobiomeNotebooks), a genome-scale metabolic model of Ruminococcus bromii. It holds 14 reactions and 12 genes.
The model file names no subsystems; reactions are grouped by the subsystem or pathway that their identifiers have in BiGG, VMH, KEGG or MetaCyc, so a group may be only a fragment of its pathway.

- H2O + Nicotinamide ribonucleotide → Phosphate + N-Ribosylnicotinamide in the cytosol. Nicotinamide ribonucleotide phosphohydrolase (EC 3.1.3.5), encoded by GDHELL_01220 or GDHELL_07645 or GDHELL_09525.
- H2O + Nicotinamide ribonucleotide ⇌ NH3 + Nicotinate ribonucleotide in the cytosol. Nicotinamide-D-ribonucleotide amidohydrolase (EC 3.5.1.42), encoded by GDHELL_05800.
- H2O + Nicotinate ribonucleotide → Phosphate + Nicotinate D-ribonucleoside in the cytosol. Nicotinate D-ribonucleotide phosphohydrolase (EC 3.1.3.5), encoded by GDHELL_01220 or GDHELL_07645 or GDHELL_09525.
- ATP + Nicotinate ribonucleotide ⇌ PPi + Deamido-NAD in the cytosol. ATP:nicotinamide-nucleotide adenylyltransferase (EC 2.7.7.1, 2.7.7.18), encoded by GDHELL_02430.
- H2O + ATP + L-Glutamine + Deamido-NAD → NAD + PPi + AMP + L-Glutamate + 2 H+ in the cytosol. Deamido-NAD+:L-glutamine amido-ligase (AMP-forming) (EC 6.3.5.1), encoded by GDHELL_00570.
- ATP + NH3 + Deamido-NAD → NAD + PPi + AMP + 2 H+ in the cytosol. deamido-NAD+:ammonia ligase (AMP-forming) (EC 6.3.1.5, 6.3.5.1), encoded by GDHELL_00570.
- PPi + Nicotinate ribonucleotide ⇌ PRPP + Niacin in the cytosol. Nicotinate D-ribonucleotide:diphosphate phosphoribosyltransferase (EC 2.4.2.11), encoded by GDHELL_05470.
- H+ + PRPP + Quinolinate → CO2 + PPi + Nicotinate ribonucleotide in the cytosol. Nicotinate-nucleotide:pyrophosphate phosphoribosyltransferase (carboxylating) (EC 2.4.2.19), encoded by GDHELL_08505.
- H2O + ATP + PRPP + Niacin → ADP + Phosphate + PPi + H+ + Nicotinate ribonucleotide in the cytosol. nicotinic acid mononucleotide pyrophosphorylase (EC 2.4.2.11, 6.3.4.21), encoded by GDHELL_05470.
- H2O + Nicotinamide → NH3 + Niacin in the cytosol. Nicotinamide amidohydrolase (EC 3.5.1.19, 3.5.1.4), encoded by GDHELL_08130.
- ATP + Nicotinamide ribonucleotide → NAD + PPi in the cytosol. ATP:nicotinamide-nucleotide adenylyltransferase (EC 2.7.7.1, 2.7.7.18), encoded by GDHELL_02430.
- ATP + NAD ⇌ NADP + ADP + H+ in the cytosol. ATP:NAD+ 2'-phosphotransferase (EC 2.7.1.23), encoded by GDHELL_02675.
- O2 + L-Aspartate → H2O2 + H+ + Iminoaspartate in the cytosol. L-aspartate:oxygen oxidoreductase (EC 1.4.3.16), encoded by GDHELL_08500.
- Glycerone-phosphate + Iminoaspartate → 2 H2O + Phosphate + Quinolinate in the cytosol. glycerone phosphate:iminosuccinate alkyltransferase (cyclizing) (EC 2.5.1.72), encoded by GDHELL_04175.

Genes: GDHELL_04175, GDHELL_01220, GDHELL_07645, GDHELL_09525, GDHELL_00570, GDHELL_05800, GDHELL_08505, GDHELL_08130, GDHELL_02430, GDHELL_05470, GDHELL_02675, GDHELL_08500